One subsystem of SRR9220303.asm1 (Gibbons-Lab/2021_microbiome_course_data), a genome-scale metabolic model of an organism or community that the file does not name: 7 reactions and 13 genes.
The model file names no subsystems; reactions are grouped by the subsystem or pathway that their identifiers have in BiGG, VMH, KEGG or MetaCyc, so a group may be only a fragment of its pathway.

1. UDP N acetylglucosamine diphosphorylase, EC 2.7.7.23
   N-Acetyl-D-glucosamine 1-phosphate + H+ + UTP <=> Diphosphate + UDP-N-acetyl-D-galactosamine  (cytosol)
   Genes: k141_58_29

2. Glutamine synthetase, EC 6.3.1.2
   ATP + L-Glutamate + Ammonium => ADP + L-Glutamine + H+ + Phosphate  (cytosol)
   Genes: k141_1_94 or k141_75_83

3. Glutaminase, EC 1.4.1.13, 1.4.7.1, 3.5.1.2, 3.5.1.38, 4.3.3.6, 6.3.4.2, 6.3.5.2, 6.3.5.4, 6.3.5.5
   L-Glutamine + H2O => L-Glutamate + Ammonium  (cytosol)
   Genes: k141_43_35 or k141_43_36 or k141_61_4 or k141_72_21 or (k141_75_151 and k141_75_152)

4. Glutamate dehydrogenase  NAD, EC 1.4.1.2, 1.4.1.3, 1.4.1.4
   L-Glutamate + H2O + Nicotinamide adenine dinucleotide <=> 2-Oxoglutarate + H+ + Nicotinamide adenine dinucleotide - reduced + Ammonium  (cytosol)
   Genes: k141_64_4

5. Glutamate dehydrogenase (NADP), EC 1.4.1.13, 1.4.1.3, 1.4.1.4
   L-Glutamate + H2O + Nicotinamide adenine dinucleotide phosphate <=> 2-Oxoglutarate + H+ + Nicotinamide adenine dinucleotide phosphate - reduced + Ammonium  (cytosol)
   Genes: k141_64_4 or (k141_62_14 and k141_72_22)

6. Glutamate synthase  NADH2, EC 1.4.1.14
   2-Oxoglutarate + L-Glutamine + H+ + Nicotinamide adenine dinucleotide - reduced => 2 L-Glutamate + Nicotinamide adenine dinucleotide  (cytosol)
   Genes: k141_52_47 or k141_72_21 or k141_72_22 or (k141_72_21 and k141_72_22)

7. Glutamate synthase (NADPH), EC 1.4.1.13
   2-Oxoglutarate + L-Glutamine + H+ + Nicotinamide adenine dinucleotide phosphate - reduced => 2 L-Glutamate + Nicotinamide adenine dinucleotide phosphate  (cytosol)
   Genes: k141_52_47 or k141_72_21 or k141_72_22 or (k141_62_14 and k141_72_22) or (k141_72_21 and k141_72_22)

Subsystem: Glutamate metabolism